A KEGG organism pathway
Organism: Escherichia coli O157:H7 EC4115 (EHEC) (Prokaryotes > Bacteria > Enterobacteria > Escherichia) (part 1 of 2)
Projected from a reference pathway through KEGG orthologs, so not all of it need apply to this organism.

Reaction sequence 1
1) L-Glutamate => L-Glutamyl-tRNA(Glu). tRNA(Glu) + L-Glutamate + ATP <=> L-Glutamyl-tRNA(Glu) + Diphosphate + AMP (R05578, EC 6.1.1.17). Catalysed by glutamyl-tRNA synthetase: gltX (ECH74115_3632).
2) L-Glutamyl-tRNA(Glu) => (S)-4-Amino-5-oxopentanoate. L-Glutamyl-tRNA(Glu) + NADPH + H+ <=> (S)-4-Amino-5-oxopentanoate + tRNA(Glu) + NADP+ (R04109, EC 1.2.1.70). Catalysed by glutamyl-tRNA reductase: hemA (ECH74115_1691).
3) (S)-4-Amino-5-oxopentanoate => 5-Aminolevulinate. 5-Aminolevulinate <=> (S)-4-Amino-5-oxopentanoate (R02272, EC 5.4.3.8). Catalysed by glutamate-1-semialdehyde 2,1-aminomutase: hemL (ECH74115_0164).
4) 5-Aminolevulinate => Porphobilinogen. 2 5-Aminolevulinate <=> Porphobilinogen + 2 H2O (R00036, EC 4.2.1.24). Catalysed by porphobilinogen synthase: hemB (ECH74115_0444).
5) Porphobilinogen => Hydroxymethylbilane. 4 Porphobilinogen + H2O <=> Hydroxymethylbilane + 4 Ammonia (R00084, EC 2.5.1.61). Catalysed by hydroxymethylbilane synthase: hemC (ECH74115_5243).
6) Hydroxymethylbilane => Uroporphyrinogen III. Hydroxymethylbilane <=> Uroporphyrinogen III + H2O (R03165, EC 4.2.1.75). Catalysed by uroporphyrinogen-III synthase: hemD (ECH74115_5242).
7) Uroporphyrinogen III => Coproporphyrinogen III. Uroporphyrinogen III <=> Coproporphyrinogen III + 4 CO2 (R03197, EC 4.1.1.37). Catalysed by uroporphyrinogen decarboxylase: hemE (ECH74115_5466).
8) Coproporphyrinogen III => Protoporphyrinogen IX. Coproporphyrinogen III + Oxygen <=> Protoporphyrinogen IX + 2 CO2 + 2 H2O (R03220, EC 1.3.3.3). Catalysed by coproporphyrinogen III oxidase: hemF (ECH74115_3666). Alternatively: Coproporphyrinogen III + 2 S-Adenosyl-L-methionine <=> Protoporphyrinogen IX + 2 CO2 + 2 L-Methionine + 2 5'-Deoxyadenosine (R06895, EC 1.3.98.3). Catalysed by oxygen-independent coproporphyrinogen III oxidase: hemN (ECH74115_5313).
9) Protoporphyrinogen IX => Protoporphyrin. Protoporphyrinogen IX + 3 Quinone <=> Protoporphyrin + 3 Hydroquinone (R09489, EC 1.3.5.3). Catalysed by menaquinone-dependent protoporphyrinogen oxidase: hemG (ECH74115_5289).
10) Protoporphyrin => Heme. Protoporphyrin + Fe2+ <=> Heme + 2 H+ (R00310, EC 4.98.1.1). Catalysed by protoporphyrin/coproporphyrin ferrochelatase: hemH (ECH74115_0568).

Reaction sequence 2
1) Malonyl-[acyl-carrier protein] => Malonyl-[acp] methyl ester. S-Adenosyl-L-methionine + Malonyl-[acyl-carrier protein] <=> S-Adenosyl-L-homocysteine + Malonyl-[acp] methyl ester (R09543, EC 2.1.1.197). Catalysed by malonyl-CoA O-methyltransferase: bioC (ECH74115_0925).
2) Malonyl-[acp] methyl ester => 3-Ketoglutaryl-[acp] methyl ester. Malonyl-[acp] methyl ester + Malonyl-[acyl-carrier protein] <=> 3-Ketoglutaryl-[acp] methyl ester + CO2 + Acyl-carrier protein (R10115, EC 2.3.1.179, 2.3.1.41). Catalysed by 3-oxoacyl-[acyl-carrier-protein] synthase I: fabB (ECH74115_3464), ECH74115_4811; 3-oxoacyl-[acyl-carrier-protein] synthase II: fabF (ECH74115_1474), ECH74115_4814.
3) 3-Ketoglutaryl-[acp] methyl ester => 3-Hydroxyglutaryl-[acp] methyl ester. 3-Ketoglutaryl-[acp] methyl ester + NADPH + H+ <=> 3-Hydroxyglutaryl-[acp] methyl ester + NADP+ (R10116, EC 1.1.1.100). Catalysed by 3-oxoacyl-[acyl-carrier protein] reductase: fabG (ECH74115_1472), ECH74115_4813.
4) 3-Hydroxyglutaryl-[acp] methyl ester => Enoylglutaryl-[acp] methyl ester. 3-Hydroxyglutaryl-[acp] methyl ester <=> Enoylglutaryl-[acp] methyl ester + H2O (R10117, EC 4.2.1.59). Catalysed by 3-hydroxyacyl-[acyl-carrier-protein] dehydratase: fabZ (ECH74115_0190).
5) Enoylglutaryl-[acp] methyl ester => Glutaryl-[acp] methyl ester. Enoylglutaryl-[acp] methyl ester + NADPH + H+ <=> Glutaryl-[acp] methyl ester + NADP+ (R10118, EC 1.3.1.10). Catalysed by enoyl-[acyl-carrier protein] reductase I: fabI (ECH74115_1925).
6) Glutaryl-[acp] methyl ester => 3-Ketopimeloyl-[acp] methyl ester. Glutaryl-[acp] methyl ester + Malonyl-[acyl-carrier protein] <=> 3-Ketopimeloyl-[acp] methyl ester + CO2 + Acyl-carrier protein (R10119, EC 2.3.1.179, 2.3.1.41). Catalysed by 3-oxoacyl-[acyl-carrier-protein] synthase I: fabB, ECH74115_4811; 3-oxoacyl-[acyl-carrier-protein] synthase II: fabF, ECH74115_4814.
7) 3-Ketopimeloyl-[acp] methyl ester => 3-Hydroxypimeloyl-[acp] methyl ester. 3-Ketopimeloyl-[acp] methyl ester + NADPH + H+ <=> 3-Hydroxypimeloyl-[acp] methyl ester + NADP+ (R10120, EC 1.1.1.100). Catalysed by 3-oxoacyl-[acyl-carrier protein] reductase: fabG, ECH74115_4813.
8) 3-Hydroxypimeloyl-[acp] methyl ester => Enoylpimeloyl-[acp] methyl ester. 3-Hydroxypimeloyl-[acp] methyl ester <=> Enoylpimeloyl-[acp] methyl ester + H2O (R10121, EC 4.2.1.59). Catalysed by 3-hydroxyacyl-[acyl-carrier-protein] dehydratase: fabZ.
9) Enoylpimeloyl-[acp] methyl ester => Pimeloyl-[acyl-carrier protein] methyl ester. Enoylpimeloyl-[acp] methyl ester + NADPH + H+ <=> Pimeloyl-[acyl-carrier protein] methyl ester + NADP+ (R10122, EC 1.3.1.10). Catalysed by enoyl-[acyl-carrier protein] reductase I: fabI.
10) Pimeloyl-[acyl-carrier protein] methyl ester => Pimeloyl-[acyl-carrier protein]. Pimeloyl-[acyl-carrier protein] methyl ester + H2O <=> Pimeloyl-[acyl-carrier protein] + Methanol (R09725, EC 3.1.1.85). Catalysed by pimeloyl-[acyl-carrier protein] methyl ester esterase: ECH74115_4719.

Reaction sequence 3
1) GTP => 2,5-Diamino-6-(5-phospho-D-ribosylamino)pyrimidin-4(3H)-one. GTP + 4 H2O <=> Formate + 2,5-Diamino-6-(5-phospho-D-ribosylamino)pyrimidin-4(3H)-one + 2 Orthophosphate (R00425, EC 3.5.4.25). Catalysed by GTP cyclohydrolase II: ribA (ECH74115_1911).
2) 2,5-Diamino-6-(5-phospho-D-ribosylamino)pyrimidin-4(3H)-one => 5-Amino-6-(5'-phosphoribosylamino)uracil. 2,5-Diamino-6-(5-phospho-D-ribosylamino)pyrimidin-4(3H)-one + H2O <=> 5-Amino-6-(5'-phosphoribosylamino)uracil + Ammonia (R03459, EC 3.5.4.26). Catalysed by diaminohydroxyphosphoribosylaminopyrimidine deaminase / 5-amino-6-(5-phosphoribosylamino)uracil reductase: ribD (ECH74115_0496).
3) 5-Amino-6-(5'-phosphoribosylamino)uracil => 5-Amino-6-(5'-phospho-D-ribitylamino)uracil. 5-Amino-6-(5'-phospho-D-ribitylamino)uracil + NADP+ <=> 5-Amino-6-(5'-phosphoribosylamino)uracil + NADPH + H+ (R03458, EC 1.1.1.193). Catalysed by diaminohydroxyphosphoribosylaminopyrimidine deaminase / 5-amino-6-(5-phosphoribosylamino)uracil reductase: ribD.
4) 5-Amino-6-(5'-phospho-D-ribitylamino)uracil => 5-Amino-6-(1-D-ribitylamino)uracil. 5-Amino-6-(5'-phospho-D-ribitylamino)uracil + H2O <=> 5-Amino-6-(1-D-ribitylamino)uracil + Orthophosphate (R07280, EC 3.1.3.104). Catalysed by FMN hydrolase / 5-amino-6-(5-phospho-D-ribitylamino)uracil phosphatase: ybjI (ECH74115_0997); FMN hydrolase / 5-amino-6-(5-phospho-D-ribitylamino)uracil phosphatase: ECH74115_5251.
5) New starting compound: D-Ribulose 5-phosphate => L-3,4-Dihydroxybutan-2-one 4-phosphate. D-Ribulose 5-phosphate <=> L-3,4-Dihydroxybutan-2-one 4-phosphate + Formate (R07281, EC 4.1.99.12). Catalysed by 3,4-dihydroxy 2-butanone 4-phosphate synthase: ribB (ECH74115_4355).
6) 5-Amino-6-(1-D-ribitylamino)uracil + L-3,4-Dihydroxybutan-2-one 4-phosphate => 6,7-Dimethyl-8-(D-ribityl)lumazine. 5-Amino-6-(1-D-ribitylamino)uracil + L-3,4-Dihydroxybutan-2-one 4-phosphate <=> 6,7-Dimethyl-8-(D-ribityl)lumazine + 2 H2O + Orthophosphate (R04457, EC 2.5.1.78). Catalysed by 6,7-dimethyl-8-ribityllumazine synthase: ribH (ECH74115_0497).
7) 6,7-Dimethyl-8-(D-ribityl)lumazine => Riboflavin. 2 6,7-Dimethyl-8-(D-ribityl)lumazine <=> Riboflavin + 5-Amino-6-(1-D-ribitylamino)uracil (R00066, EC 2.5.1.9). Catalysed by riboflavin synthase: ribE (ECH74115_2375).
8) Riboflavin => FMN. ATP + Riboflavin <=> ADP + FMN (R00549, EC 2.7.1.26). Catalysed by riboflavin kinase / FMN adenylyltransferase: ribF (ECH74115_0027).
9) FMN => FAD. ATP + FMN <=> Diphosphate + FAD (R00161, EC 2.7.7.2). Catalysed by riboflavin kinase / FMN adenylyltransferase: ribF.

Reaction sequence 4
1) Chorismate <=> Isochorismate (R01717, EC 5.4.4.2). Catalysed by menaquinone-specific isochorismate synthase: menF (ECH74115_3407).
2) Isochorismate => 2-Succinyl-5-enolpyruvyl-6-hydroxy-3-cyclohexene-1-carboxylate. Isochorismate + 2-Oxoglutarate <=> 2-Succinyl-5-enolpyruvyl-6-hydroxy-3-cyclohexene-1-carboxylate + CO2 (R08165, EC 2.2.1.9). Catalysed by 2-succinyl-5-enolpyruvyl-6-hydroxy-3-cyclohexene-1-carboxylate synthase: menD (ECH74115_3406).
3) 2-Succinyl-5-enolpyruvyl-6-hydroxy-3-cyclohexene-1-carboxylate => (1R,6R)-6-Hydroxy-2-succinylcyclohexa-2,4-diene-1-carboxylate. 2-Succinyl-5-enolpyruvyl-6-hydroxy-3-cyclohexene-1-carboxylate <=> (1R,6R)-6-Hydroxy-2-succinylcyclohexa-2,4-diene-1-carboxylate + Pyruvate (R08166, EC 4.2.99.20). Catalysed by 2-succinyl-6-hydroxy-2,4-cyclohexadiene-1-carboxylate synthase: ECH74115_3405.
4) (1R,6R)-6-Hydroxy-2-succinylcyclohexa-2,4-diene-1-carboxylate => 2-Succinylbenzoate. 2-Succinylbenzoate + H2O <=> (1R,6R)-6-Hydroxy-2-succinylcyclohexa-2,4-diene-1-carboxylate (R04031, EC 4.2.1.113). Catalysed by o-succinylbenzoate synthase: menC (ECH74115_3403).
5) 2-Succinylbenzoate => 2-Succinylbenzoyl-CoA. ATP + 2-Succinylbenzoate + CoA <=> AMP + Diphosphate + 2-Succinylbenzoyl-CoA (R04030, EC 6.2.1.26). Catalysed by o-succinylbenzoate---CoA ligase: menE (ECH74115_3402).
6) 2-Succinylbenzoyl-CoA => 1,4-Dihydroxy-2-naphthoyl-CoA. 2-Succinylbenzoyl-CoA <=> 1,4-Dihydroxy-2-naphthoyl-CoA + H2O (R07263, EC 4.1.3.36). Catalysed by naphthoate synthase: menB (ECH74115_3404).
7) 1,4-Dihydroxy-2-naphthoyl-CoA => 1,4-Dihydroxy-2-naphthoate. 1,4-Dihydroxy-2-naphthoyl-CoA + H2O <=> 1,4-Dihydroxy-2-naphthoate + CoA (R07262, EC 3.1.2.28). Catalysed by 1,4-dihydroxy-2-naphthoyl-CoA hydrolase: ydiL (ECH74115_2401).
8) 1,4-Dihydroxy-2-naphthoate + all-trans-Polyprenyl diphosphate => Demethylmenaquinol. all-trans-Polyprenyl diphosphate + 1,4-Dihydroxy-2-naphthoate <=> Demethylmenaquinol + Diphosphate + CO2 (R10757, EC 2.5.1.74). Catalysed by 1,4-dihydroxy-2-naphthoate polyprenyltransferase: menA (ECH74115_5387).
9) Demethylmenaquinol => Menaquinol. Demethylmenaquinol + S-Adenosyl-L-methionine <=> Menaquinol + S-Adenosyl-L-homocysteine (R09736, EC 2.1.1.163). Catalysed by demethylmenaquinone methyltransferase / 2-methoxy-6-polyprenyl-1,4-benzoquinol methylase: ubiE (ECH74115_5274).

Reaction sequence 5
1) Chorismate <=> 4-Hydroxybenzoate. 4-Hydroxybenzoate + Pyruvate <=> Chorismate (R01302, EC 4.1.3.40). Catalysed by chorismate lyase: ubiC (ECH74115_5520).
2) 4-Hydroxybenzoate + all-trans-Polyprenyl diphosphate => 4-Hydroxy-3-polyprenylbenzoate. all-trans-Polyprenyl diphosphate + 4-Hydroxybenzoate <=> 4-Hydroxy-3-polyprenylbenzoate + Diphosphate (R05000, EC 2.5.1.39). Catalysed by 4-hydroxybenzoate polyprenyltransferase: ubiA (ECH74115_5521).
3) 4-Hydroxy-3-polyprenylbenzoate => 2-Polyprenylphenol. 2-Polyprenylphenol + CO2 <=> 4-Hydroxy-3-polyprenylbenzoate (R04985, EC 4.1.1.98). Catalysed by 4-hydroxy-3-polyprenylbenzoate decarboxylase: ubiD (ECH74115_5282); flavin prenyltransferase: ubiX (ECH74115_3451), kpdB (ECH74115_3990).
4) 2-Polyprenylphenol => 2-Polyprenyl-6-hydroxyphenol. 2-Polyprenylphenol + NADPH + H+ + Oxygen <=> 2-Polyprenyl-6-hydroxyphenol + NADP+ + H2O (R08768, EC 1.14.13.240). Catalysed by 2-polyprenylphenol 6-hydroxylase: ECH74115_4199.
5) 2-Polyprenyl-6-hydroxyphenol => 2-Polyprenyl-6-methoxyphenol. 2-Polyprenyl-6-hydroxyphenol + S-Adenosyl-L-methionine <=> 2-Polyprenyl-6-methoxyphenol + S-Adenosyl-L-homocysteine (R08769, EC 2.1.1.222). Catalysed by 2-polyprenyl-6-hydroxyphenyl methylase / 3-demethylubiquinone-9 3-methyltransferase: ubiG (ECH74115_3366).
6) 2-Polyprenyl-6-methoxyphenol => 2-Methoxy-6-all-trans-polyprenyl-1,4-benzoquinol. 2-Polyprenyl-6-methoxyphenol + Oxygen <=> 2-Methoxy-6-all-trans-polyprenyl-1,4-benzoquinol + H2O (R12658, EC 1.14.13.-). Catalysed by 2-octaprenyl-6-methoxyphenol hydroxylase: ubiH (ECH74115_4200).
7) 2-Methoxy-6-all-trans-polyprenyl-1,4-benzoquinol => 5-Methoxy-2-methyl-3-(all-trans-polyprenyl)benzene-1,4-diol. S-Adenosyl-L-methionine + 2-Methoxy-6-all-trans-polyprenyl-1,4-benzoquinol <=> S-Adenosyl-L-homocysteine + 5-Methoxy-2-methyl-3-(all-trans-polyprenyl)benzene-1,4-diol (R09737, EC 2.1.1.201). Catalysed by demethylmenaquinone methyltransferase / 2-methoxy-6-polyprenyl-1,4-benzoquinol methylase: ubiE.
8) 5-Methoxy-2-methyl-3-(all-trans-polyprenyl)benzene-1,4-diol => 3-Demethylubiquinol. 5-Methoxy-2-methyl-3-(all-trans-polyprenyl)benzene-1,4-diol + Reduced acceptor + Oxygen <=> 3-Demethylubiquinol + Acceptor + H2O (R12067, EC 1.14.99.60). Catalysed by 3-demethoxyubiquinol 3-hydroxylase: ubiF (ECH74115_0756).
9) 3-Demethylubiquinol => Ubiquinol. S-Adenosyl-L-methionine + 3-Demethylubiquinol <=> S-Adenosyl-L-homocysteine + Ubiquinol (R12657, EC 2.1.1.64). Catalysed by 2-polyprenyl-6-hydroxyphenyl methylase / 3-demethylubiquinone-9 3-methyltransferase: ubiG.

Reaction sequence 6 (genes listed for only part of it)
1) GTP => Formamidopyrimidine nucleoside triphosphate. GTP + H2O <=> Formamidopyrimidine nucleoside triphosphate (R00428, EC 3.5.4.16). Catalysed by GTP cyclohydrolase IA: folE (ECH74115_3287).
2) Formamidopyrimidine nucleoside triphosphate => 2,5-Diaminopyrimidine nucleoside triphosphate. Formamidopyrimidine nucleoside triphosphate + H2O <=> 2,5-Diaminopyrimidine nucleoside triphosphate + Formate (R05046, EC 3.5.4.16). Catalysed by GTP cyclohydrolase IA: folE.
3) 2,5-Diaminopyrimidine nucleoside triphosphate <=> 2,5-Diamino-6-(5'-triphosphoryl-3',4'-trihydroxy-2'-oxopentyl)-amino-4-oxopyrimidine (R05048, EC 3.5.4.16). Catalysed by GTP cyclohydrolase IA: folE.
4) 2,5-Diamino-6-(5'-triphosphoryl-3',4'-trihydroxy-2'-oxopentyl)-amino-4-oxopyrimidine => 7,8-Dihydroneopterin 3'-triphosphate. 7,8-Dihydroneopterin 3'-triphosphate + H2O <=> 2,5-Diamino-6-(5'-triphosphoryl-3',4'-trihydroxy-2'-oxopentyl)-amino-4-oxopyrimidine (R04639, EC 3.5.4.16). Catalysed by GTP cyclohydrolase IA: folE.
5) 7,8-Dihydroneopterin 3'-triphosphate => Dihydroneopterin phosphate. 7,8-Dihydroneopterin 3'-triphosphate + H2O <=> Dihydroneopterin phosphate + Diphosphate (R04638, EC 3.6.1.67). Catalysed by dihydroneopterin triphosphate diphosphatase: nudB (ECH74115_2601).
6) Dihydroneopterin phosphate => 7,8-Dihydroneopterin. Reaction R04621. No gene is listed for this step.
  Alternative to steps 5-6: 7,8-Dihydroneopterin 3'-triphosphate => 7,8-Dihydroneopterin. 7,8-Dihydroneopterin 3'-triphosphate + 3 H2O <=> 7,8-Dihydroneopterin + 3 Orthophosphate (R04620, EC 3.1.3.1). Catalysed by alkaline phosphatase: phoA (ECH74115_0457).
7) 7,8-Dihydroneopterin => 6-(Hydroxymethyl)-7,8-dihydropterin. 7,8-Dihydroneopterin <=> Glycolaldehyde + 6-(Hydroxymethyl)-7,8-dihydropterin (R03504, EC 4.1.2.25). Catalysed by 7,8-dihydroneopterin aldolase/epimerase/oxygenase: folB (ECH74115_4370).
8) 6-(Hydroxymethyl)-7,8-dihydropterin => 6-Hydroxymethyl-7,8-dihydropterin diphosphate. ATP + 6-(Hydroxymethyl)-7,8-dihydropterin <=> AMP + 6-Hydroxymethyl-7,8-dihydropterin diphosphate (R03503, EC 2.7.6.3). Catalysed by 2-amino-4-hydroxy-6-hydroxymethyldihydropteridine diphosphokinase: folK (ECH74115_0151).
9) From the product of step 7: 6-(Hydroxymethyl)-7,8-dihydropterin => Dihydropteroate. 6-(Hydroxymethyl)-7,8-dihydropterin + 4-Aminobenzoate <=> Dihydropteroate + H2O (R03066, EC 2.5.1.15). Catalysed by dihydropteroate synthase: folP (ECH74115_4499).
10) From the product of step 8: 6-Hydroxymethyl-7,8-dihydropterin diphosphate => Dihydropteroate. 6-Hydroxymethyl-7,8-dihydropterin diphosphate + 4-Aminobenzoate <=> Diphosphate + Dihydropteroate (R03067, EC 2.5.1.15). Catalysed by dihydropteroate synthase: folP.
11) Dihydropteroate => Dihydrofolate. ATP + Dihydropteroate + L-Glutamate <=> ADP + Orthophosphate + Dihydrofolate (R02237, EC 6.3.2.12, 6.3.2.17). Catalysed by dihydrofolate synthase / folylpolyglutamate synthase: folC (ECH74115_3455).
12) Dihydrofolate <=> Tetrahydrofolate. Tetrahydrofolate + NAD+ <=> Dihydrofolate + NADH + H+ (R00936, EC 1.5.1.3). Catalysed by dihydrofolate reductase: folA (ECH74115_0052). Alternatively: Tetrahydrofolate + NADP+ <=> Dihydrofolate + NADPH + H+ (R00939, EC 1.5.1.3). Catalysed by dihydrofolate reductase: folA.

Reaction sequence 7 (genes listed for only part of it)
1) Sulfur-carrier protein => Adenylyl-[sulfur-carrier protein]. Sulfur-carrier protein + ATP <=> Adenylyl-[sulfur-carrier protein] + Diphosphate (R07459, EC 2.7.7.73). Catalysed by sulfur carrier protein ThiS adenylyltransferase: thiF (ECH74115_5460).
2) Adenylyl-[sulfur-carrier protein] => Thiocarboxy-[sulfur-carrier protein]. [Enzyme]-S-sulfanylcysteine + Adenylyl-[sulfur-carrier protein] + Reduced acceptor <=> AMP + Thiocarboxy-[sulfur-carrier protein] + [Enzyme]-cysteine + Acceptor (R07461, EC 2.8.1.4). Catalysed by tRNA uracil 4-sulfurtransferase: thiI (ECH74115_0507).
3) New starting compound: L-Tyrosine => Iminoglycine. L-Tyrosine + S-Adenosyl-L-methionine + Reduced acceptor <=> Iminoglycine + 4-Cresol + 5'-Deoxyadenosine + L-Methionine + Acceptor (R10246, EC 4.1.99.19). Catalysed by 2-iminoacetate synthase: thiH (ECH74115_5457).
4) 1-Deoxy-D-xylulose 5-phosphate + Iminoglycine + Thiocarboxy-[sulfur-carrier protein] => 2-[(2R,5Z)-2-Carboxy-4-methylthiazol-5(2H)-ylidene]ethyl phosphate. 1-Deoxy-D-xylulose 5-phosphate + Iminoglycine + Thiocarboxy-[sulfur-carrier protein] <=> 2-[(2R,5Z)-2-Carboxy-4-methylthiazol-5(2H)-ylidene]ethyl phosphate + Sulfur-carrier protein + 2 H2O (R10247, EC 2.8.1.10). Catalysed by thiazole synthase: thiG (ECH74115_5458).
5) 2-[(2R,5Z)-2-Carboxy-4-methylthiazol-5(2H)-ylidene]ethyl phosphate => 2-(2-Carboxy-4-methylthiazol-5-yl)ethyl phosphate. Reaction R09977. No gene is listed for this step.
6) New starting compound: Aminoimidazole ribotide => 4-Amino-2-methyl-5-(phosphooxymethyl)pyrimidine. Aminoimidazole ribotide + S-Adenosyl-L-methionine <=> 4-Amino-2-methyl-5-(phosphooxymethyl)pyrimidine + 5'-Deoxyadenosine + L-Methionine + Formate + CO (R03472, EC 4.1.99.17). Catalysed by phosphomethylpyrimidine synthase: thiC (ECH74115_5462).
7) 4-Amino-2-methyl-5-(phosphooxymethyl)pyrimidine => 4-Amino-5-hydroxymethyl-2-methylpyrimidine diphosphate. ATP + 4-Amino-2-methyl-5-(phosphooxymethyl)pyrimidine <=> ADP + 4-Amino-5-hydroxymethyl-2-methylpyrimidine diphosphate (R04509, EC 2.7.4.7). Catalysed by hydroxymethylpyrimidine/phosphomethylpyrimidine kinase: thiD (ECH74115_3082).
8) 4-Amino-5-hydroxymethyl-2-methylpyrimidine diphosphate + 2-(2-Carboxy-4-methylthiazol-5-yl)ethyl phosphate => Thiamin monophosphate. 4-Amino-5-hydroxymethyl-2-methylpyrimidine diphosphate + 2-(2-Carboxy-4-methylthiazol-5-yl)ethyl phosphate <=> Thiamin monophosphate + Diphosphate + CO2 (R10712, EC 2.5.1.3). Catalysed by thiamine-phosphate pyrophosphorylase: thiE (ECH74115_5461).
9) Thiamin monophosphate => Thiamin diphosphate. ATP + Thiamin monophosphate <=> ADP + Thiamin diphosphate (R00617, EC 2.7.4.16). Catalysed by thiamine-monophosphate kinase: thiL (ECH74115_0499).

Reaction sequence 8
1) L-Glutamyl-tRNA(Glu) => (S)-4-Amino-5-oxopentanoate. Reaction R04109 (hemA), as in step 2 of reaction sequence 1.
2) (S)-4-Amino-5-oxopentanoate => 5-Aminolevulinate. Reaction R02272 (hemL), as in step 3 of reaction sequence 1.
3) 5-Aminolevulinate => Porphobilinogen. Reaction R00036 (hemB), as in step 4 of reaction sequence 1.
4) Porphobilinogen => Hydroxymethylbilane. Reaction R00084 (hemC), as in step 5 of reaction sequence 1.
5) Hydroxymethylbilane => Uroporphyrinogen III. Reaction R03165 (hemD), as in step 6 of reaction sequence 1.
6) Uroporphyrinogen III => Precorrin 2. 2 S-Adenosyl-L-methionine + Uroporphyrinogen III <=> 2 S-Adenosyl-L-homocysteine + Precorrin 2 (R03194, EC 2.1.1.107). Catalysed by uroporphyrin-III C-methyltransferase / precorrin-2 dehydrogenase / sirohydrochlorin ferrochelatase: cysG (ECH74115_4679); uroporphyrin-III C-methyltransferase: ECH74115_5241.
7) Precorrin 2 => Sirohydrochlorin. Precorrin 2 + NAD+ <=> Sirohydrochlorin + NADH + H+ (R03947, EC 1.3.1.76). Catalysed by uroporphyrin-III C-methyltransferase / precorrin-2 dehydrogenase / sirohydrochlorin ferrochelatase: cysG.
8) Sirohydrochlorin => Siroheme. Siroheme + 2 H+ <=> Fe2+ + Sirohydrochlorin (R02864, EC 4.99.1.4). Catalysed by uroporphyrin-III C-methyltransferase / precorrin-2 dehydrogenase / sirohydrochlorin ferrochelatase: cysG.

Reaction sequence 9
1) Chorismate <=> 4-Hydroxybenzoate. Reaction R01302 (ubiC), as in step 1 of reaction sequence 5.
2) 4-Hydroxybenzoate + all-trans-Polyprenyl diphosphate => 4-Hydroxy-3-polyprenylbenzoate. Reaction R05000 (ubiA), as in step 2 of reaction sequence 5.
3) 4-Hydroxy-3-polyprenylbenzoate => 2-Polyprenylphenol. Reaction R04985 (ubiD, ubiX, kpdB), as in step 3 of reaction sequence 5.
4) 2-Polyprenylphenol => 2-Polyprenyl-6-hydroxyphenol. 2-Polyprenylphenol + Prephenate + Acceptor <=> 2-Polyprenyl-6-hydroxyphenol + Phenylpyruvate + CO2 + Reduced acceptor (R13439, EC 1.97.1.15). Catalysed by 2-(all-trans-polyprenyl)phenol 6-hydroxylase (prephenate) UbiU: ECH74115_4477; 2-(all-trans-polyprenyl)phenol 6-hydroxylase (prephenate) UbiV: ECH74115_4478.
5) 2-Polyprenyl-6-hydroxyphenol => 2-Polyprenyl-6-methoxyphenol. Reaction R08769 (ubiG), as in step 5 of reaction sequence 5.
6) 2-Polyprenyl-6-methoxyphenol => 2-Methoxy-6-all-trans-polyprenyl-1,4-benzoquinol. 2-Polyprenyl-6-methoxyphenol + Prephenate + Acceptor <=> 2-Methoxy-6-all-trans-polyprenyl-1,4-benzoquinol + Phenylpyruvate + CO2 + Reduced acceptor (R13440, EC 1.97.1.15). Catalysed by 2-(all-trans-polyprenyl)phenol 6-hydroxylase (prephenate) UbiU: ECH74115_4477; 2-(all-trans-polyprenyl)phenol 6-hydroxylase (prephenate) UbiV: ECH74115_4478.
7) 2-Methoxy-6-all-trans-polyprenyl-1,4-benzoquinol => 5-Methoxy-2-methyl-3-(all-trans-polyprenyl)benzene-1,4-diol. Reaction R09737 (ubiE), as in step 7 of reaction sequence 5.
8) 5-Methoxy-2-methyl-3-(all-trans-polyprenyl)benzene-1,4-diol => 3-Demethylubiquinol. 5-Methoxy-2-methyl-3-(all-trans-polyprenyl)benzene-1,4-diol + Prephenate + Acceptor <=> 3-Demethylubiquinol + Phenylpyruvate + CO2 + Reduced acceptor (R13441, EC 1.97.1.15). Catalysed by 2-(all-trans-polyprenyl)phenol 6-hydroxylase (prephenate) UbiU: ECH74115_4477; 2-(all-trans-polyprenyl)phenol 6-hydroxylase (prephenate) UbiV: ECH74115_4478.

The pathway described above: Biosynthesis of cofactors - Escherichia coli O157:H7 EC4115 (EHEC)
KEGG pathway ecf01240
Class: Pathway map
